Glycerophospholipid metabolism in Gardnerella vaginalis
Subsystem of 2702.96 (emmamglass/bacterialvaginosis_interactions), a genome-scale metabolic model of Gardnerella vaginalis. It holds 9 reactions and 10 genes.
The model file names no subsystems; reactions are grouped by the subsystem or pathway that their identifiers have in BiGG, VMH, KEGG or MetaCyc, so a group may be only a fragment of its pathway.
The model names genes by KEGG entries, such as pdo:PSDT_0781. These are probably homologs, not this organism's own genes.

- CTP + 1,2-diacyl-sn-glycerol 3-phosphate <-> CDP-diacylglycerol + PPi in the cytosol. CTP:phosphatidate cytidyltransferase (EC 2.7.7.41), encoded by pdo:PSDT_0781.
- Glycerol-3-phosphate + CDP-diacylglycerol <-> Phosphatidylglycerophosphate + CMP + H+ in the cytosol. CDPdiacylglycerol:sn-glycerol-3-phosphate 3-phosphatidyltransferase (EC 2.7.8.5), encoded by sij:SCIP_0670 or sij:SCIP_0777.
- CDP-diacylglycerol + Phosphatidylglycerol <-> Cardiolipin + CMP + H+ in the cytosol. Cdp-Diacylglycerol:Phosphatidylglycerol 3-Phosphatidyltransferase (EC 2.7.8.-), encoded by frp:AX769_01730 or sij:SCIP_0709.
- 2 Phosphatidylglycerol <-> Glycerol + Cardiolipin in the cytosol. cardiolipin synthase (EC 2.7.8.-), encoded by caba:SBC2_45820 or rix:RO1_27020 or csep:CP523_07045.
- Glycerol-3-phosphate + NAD <-> Glycerone-phosphate + NADH + H+ in the cytosol. 1.1.1.8-RXN (EC 1.1.1.94), encoded by bang:BBAG_0165.
- NADP + Glycerol-3-phosphate <-> NADPH + H+ + Glycerone-phosphate in the cytosol. Glycerol-3-Phosphate Dehydrogenase (Nad(P)+)-(Nadp) (EC 1.1.1.94), encoded by bang:BBAG_0165.
- ps_BS + H+ <-> Phosphatidylethanolamine + CO2 in the cytosol. Phsophatidyl-L-serine carboxy-lyase (EC 4.1.1.65), encoded by tth:TT_C0815.
- H2O + Phosphatidylethanolamine <-> H+ + Phosphoethanolamine + 1,2-Diacyl-sn-glycerol in the cytosol. Phosphatidylethanolamine Ethanolaminephosphohydrolase (EC 3.1.4.3), no gene assigned.
- CTP + Glycerol-3-phosphate <-> CDPglycerol + PPi in the cytosol. CTP:sn-glycerol-3-phosphate cytidylyltransferase (EC 2.7.7.39), no gene assigned.

Genes: pdo:PSDT_0781, bang:BBAG_0165, caba:SBC2_45820, rix:RO1_27020, csep:CP523_07045, sij:SCIP_0670, sij:SCIP_0777, frp:AX769_01730, sij:SCIP_0709, tth:TT_C0815